One subsystem of Achromobacter xylosoxidans PCF1_G1387 (cristalzucsd/Achromobacter_xylosoxidans), a genome-scale metabolic model of Achromobacter xylosoxidans: 19 reactions and 26 genes.
The model file names no subsystems; reactions are grouped by the subsystem or pathway that their identifiers have in BiGG, VMH, KEGG or MetaCyc, so a group may be only a fragment of its pathway.

1. Fructose-bisphosphatase, EC 3.1.3.11
   D-Fructose 1,6-bisphosphate + H2O -> Phosphate + D-Fructose 6-phosphate  (cytoplasm)
   Genes: fig|222.276.peg.2327
   Rhea 11067, 11065; MetaNetX MNXR99465

2. Glucose-6-phosphate isomerase, EC 5.3.1.9
   D-Glucose 6-phosphate <-> D-Fructose 6-phosphate  (cytoplasm)
   Genes: fig|222.276.peg.1177 or fig|222.276.peg.5663 or fig|222.276.peg.4808 or fig|222.276.peg.4808 or fig|222.276.peg.4730 or fig|222.276.peg.1177
   MetaNetX MNXR102535

3. Fructose 6-phosphate aldolase, EC 4.1.2
   D-Fructose 6-phosphate <-> Glyceraldehyde 3-phosphate + Dihydroxyacetone  (cytoplasm)
   Genes: fig|222.276.peg.371
   Rhea 28002, 28003; MetaNetX MNXR99075

4. Fructose-bisphosphate aldolase, EC 4.1.2.13
   D-Fructose 1,6-bisphosphate <-> Dihydroxyacetone phosphate + Glyceraldehyde 3-phosphate  (cytoplasm)
   Genes: fig|222.276.peg.5195
   Rhea 14729, 14732; KEGG R01068; MetaNetX MNXR99459

5. Triose-phosphate isomerase, EC 5.3.1.1
   Dihydroxyacetone phosphate <-> Glyceraldehyde 3-phosphate  (cytoplasm)
   Genes: fig|222.276.peg.2826
   Rhea 18587, 18588; KEGG R01015; MetaNetX MNXR104918

6. Glyceraldehyde-3-phosphate dehydrogenase, EC 1.2.1.12, 1.2.1.59
   NAD+ + Glyceraldehyde 3-phosphate + Phosphate <-> 3-Phospho-D-glyceroyl phosphate + H+ + NADH  (cytoplasm)
   Genes: fig|222.276.peg.5144
   Rhea 10303, 10300; KEGG R01061; MetaNetX MNXR100040

7. Phosphoglycerate kinase, EC 2.7.2.3
   3-Phospho-D-glycerate + ATP <-> 3-Phospho-D-glyceroyl phosphate + ADP  (cytoplasm)
   Genes: fig|222.276.peg.5145
   Rhea 14801, 14804; KEGG R01512; MetaNetX MNXR102538

8. Glucose-1-phosphate adenylyltransferase, EC 2.7.7.27
   H+ + ATP + D-Glucose 1-phosphate -> ADPglucose + Diphosphate  (cytoplasm)
   Rhea 12122, 12121; KEGG R00948; MetaNetX MNXR100243

9. Glycogen synthase (ADPGlc), EC 2.4.1.21
   ADPglucose -> H+ + ADP + Glycogen  (cytoplasm)
   Genes: fig|222.276.peg.1186
   MetaNetX MNXR100223

10. 1,4-alpha-glucan branching enzyme (glycogen -> bglycogen), EC 2.4.1.18
   Glycogen -> Branching glycogen  (cytoplasm)
   Genes: fig|222.276.peg.1190
   MetaNetX MNXR100155

11. Glycogen debranching enzyme (bglycogen -> glycogen), EC 2.4.1.18
   Branching glycogen -> Glycogen  (cytoplasm)
   Genes: fig|222.276.peg.1190
   MetaNetX MNXR100155

12. Glucose-1-phosphatase, EC 3.1.3.10
   D-Glucose 1-phosphate + H2O -> Phosphate + D-Glucose  (cytoplasm)
   Rhea 19933, 19936; KEGG R00304; MetaNetX MNXR99844

13. Enolase, EC 4.2.1.11
   D-Glycerate 2-phosphate <-> Phosphoenolpyruvate + H2O  (cytoplasm)
   Genes: fig|222.276.peg.2614 or fig|222.276.peg.643
   Rhea 10166, 10165; KEGG R00658; MetaNetX MNXR97932

14. Pyruvate kinase, EC 2.7.1.40
   Phosphoenolpyruvate + H+ + ADP -> ATP + Pyruvate  (cytoplasm)
   Genes: fig|222.276.peg.3089
   Rhea 18160, 18159; KEGG R00200; MetaNetX MNXR103371

15. Phosphoenolpyruvate synthase, EC 2.7.9.2
   ATP + H2O + Pyruvate -> Phosphoenolpyruvate + 2 H+ + Phosphate + AMP  (cytoplasm)
   Genes: fig|222.276.peg.1454 or fig|222.276.peg.1890 or fig|222.276.peg.1606
   Rhea 11364, 11367; KEGG R00199; MetaNetX MNXR103140

16. Pyruvate dehydrogenase, EC 1.8.1.4, 1.2.1.51, 1.2.4.1, 2.3.1.12
   NAD+ + Pyruvate + CoA -> Acetyl-CoA + NADH + CO2  (cytoplasm)
   Genes: (fig|222.276.peg.2586 or fig|222.276.peg.1777 or fig|222.276.peg.1777 or fig|222.276.peg.1559 or fig|222.276.peg.1559) and fig|222.276.peg.1558 and fig|222.276.peg.1557 and fig|222.276.peg.4486
   Rhea 28043, 28045; KEGG R00209; MetaNetX MNXR102425

17. Glucose-6-phosphate phosphatase, EC 3.1.3.9, 3.1.3.58
   H2O + D-Glucose 6-phosphate -> Phosphate + D-Glucose  (cytoplasm)
   Genes: fig|222.276.peg.701
   Rhea 16691, 16689; KEGG R00303; MetaNetX MNXR99912

18. Glucose-1-phosphatase, EC 3.1.3.10
   H2O + D-Glucose 1-phosphate -> D-Glucose + Phosphate  (periplasm)
   Rhea 19933, 19936; KEGG R00304; MetaNetX MNXR99844

19. Phosphoglycerate mutase, EC 5.4.2.1, 5.4.2.11, 5.4.2.12
   D-Glycerate 2-phosphate <-> 3-Phospho-D-glycerate  (cytoplasm)
   Genes: fig|222.276.peg.4388
   Rhea 15902, 15903; KEGG R01518; MetaNetX MNXR102547

Subsystem: Glycolysis / Gluconeogenesis